One subsystem of Path2Models BMID000000142509, a genome-scale metabolic model of Naumovozyma castellii (strain ATCC 76901 / CBS 4309 / NBRC 1992 / NRRL Y-12630): 19 reactions and 15 genes.
The model assigns no subsystems; reactions are grouped by the KEGG pathway of their KEGG reaction, so a group may be only a fragment of its pathway. Arrows are two-way because the pipeline did not curate directions.

1. pyruvate:pyruvate acetaldehydetransferase (decarboxylating), EC 2.2.1.6, 4.1.3.18
   H(+) + 2 pyruvate <-> CO(2) + 2-acetyllactate  (intracellular)
   Genes: NCAS_0C04810 or NCAS_0F01500

2. 2,3-Dihydroxy-3-methylbutanoate:NADP+ oxidoreductase (isomerizing), EC 1.1.1.86
   H(+) + 2-acetyllactate + NADPH <-> NADP(+) + 2,3-dihydroxy-3-methylbutanoate  (intracellular)
   Genes: NCAS_0J01150

3. 2,3-Dihydroxy-3-methylbutanoate hydro-lyase, EC 4.2.1.9
   2,3-dihydroxy-3-methylbutanoate <-> H2O + 3-methyl-2-oxobutanoate  (intracellular)
   Genes: NCAS_0D01740

4. L-Valine:2-oxoglutarate aminotransferase, EC 2.6.1.42, 2.6.1.6
   3-methyl-2-oxobutanoate + L-glutamate <-> L-valine zwitterion + 2-oxoglutarate  (intracellular)
   Genes: NCAS_0J02240

5. 5,10-Methylenetetrahydrofolate:3-methyl-2-oxobutanoate hydroxymethyltransferase, EC 2.1.2.11
   (6R)-5,10-methylenetetrahydrofolate + H2O + 3-methyl-2-oxobutanoate <-> (6S)-5,6,7,8-tetrahydrofolate + 2-dehydropantoate  (intracellular)
   Genes: NCAS_0B01920

6. (R)-Pantoate:NADP+ 2-oxidoreductase, EC 1.1.1.169
   H(+) + NADPH + 2-dehydropantoate <-> NADP(+) + (R)-pantoate  (intracellular)
   Genes: NCAS_0H01540

7. (R)-Pantoate:beta-alanine ligase (AMP-forming), EC 6.3.2.1
   H(+) + diphosphate(3-) + AMP + (R)-pantothenate <-> beta-alanine zwitterion + ATP + (R)-pantoate  (intracellular)
   Genes: NCAS_0G00270

8. L-aspartate 1-carboxy-lyase (beta-alanine-forming), EC 4.1.1.11, 4.1.1.15
   H(+) + L-aspartate(1-) <-> CO(2) + beta-alanine zwitterion  (intracellular)
   Genes: NCAS_0C00660

9. Pantothenate amidohydrolase, EC 3.5.1.22
   H2O + (R)-pantothenate <-> beta-alanine zwitterion + (R)-pantoate  (intracellular)
   Genes: NCAS_0G00270

10. N-[(R)-4'-Phosphopantothenoyl]-L-cysteine carboxy-lyase, EC 4.1.1.36
   H(+) + N-[(R)-4-phosphonatopantothenoyl]-L-cysteinate <-> CO(2) + D-pantetheine 4'-phosphate  (intracellular)
   Genes: NCAS_0H03350

11. ATP:pantothenate 4'-phosphotransferase, EC 2.7.1.33, 2.7.1.34
   H(+) + D-pantetheine 4'-phosphate + ADP <-> pantetheine + ATP  (intracellular)
   Genes: NCAS_0A00220

12. ATP:pantetheine-4'-phosphate adenylyltransferase, EC 2.7.7.3
   H(+) + ATP + D-pantetheine 4'-phosphate <-> diphosphate(3-) + 3'-dephospho-CoA(2-)  (intracellular)
   Genes: NCAS_0E04120

13. ATP:dephospho-CoA 3'-phosphotransferase, EC 2.7.1.24
   H(+) + CoA + ADP <-> ATP + 3'-dephospho-CoA(2-)  (intracellular)
   Genes: NCAS_0B03010

14. Dephospho-CoA nucleotidohydrolase, EC 3.6.1.9
   H2O + 3'-dephospho-CoA(2-) <-> 2 H(+) + AMP + D-pantetheine 4'-phosphate  (intracellular)
   Genes: NCAS_0E04120

15. (R)-4'-Phosphopantothenate:L-cysteine ligase, EC 6.3.2.5
   H(+) + diphosphate(3-) + AMP + N-[(R)-4-phosphonatopantothenoyl]-L-cysteinate <-> ATP + (R)-4'-phosphopantothenate + L-cysteine zwitterion  (intracellular)
   Genes: NCAS_0B06150

16. (R)-4'-Phosphopantothenate:L-cysteine ligase, EC 6.3.2.5
   (R)-4'-phosphopantothenate + L-cysteine zwitterion + CTP(3-) <-> H(+) + diphosphate(3-) + CMP + N-[(R)-4-phosphonatopantothenoyl]-L-cysteinate  (intracellular)
   Genes: NCAS_0B06150

17. ATP:pantothenate 4'-phosphotransferase, EC 2.7.1.33
   H(+) + N-[(R)-4-phosphonatopantothenoyl]-L-cysteinate + ADP <-> ATP + N-[(R)-pantothenoyl]-L-cysteinate  (intracellular)
   Genes: NCAS_0A00220

18. ATP:pantothenate 4'-phosphotransferase, EC 2.7.1.33
   H(+) + (R)-4'-phosphopantothenate + ADP <-> ATP + (R)-pantothenate  (intracellular)
   Genes: NCAS_0A00220

19. CoA:apo-[acyl-carrier-protein] pantetheinephosphotransferase, EC 2.7.8.-, 2.7.8.7
   CoA + apo-[acyl-carrier protein] <-> adenosine 3',5'-bisphosphate + holo-[acyl-carrier protein]  (intracellular)
   Genes: NCAS_0D00740

Genes: NCAS_0J02240, NCAS_0D01740, NCAS_0C04810, NCAS_0F01500, NCAS_0G00270, NCAS_0C00660, NCAS_0B03010, NCAS_0A00220, NCAS_0H03350, NCAS_0B06150, NCAS_0H01540, NCAS_0B01920, NCAS_0J01150, NCAS_0E04120, NCAS_0D00740

Subsystem: Pantothenate and CoA biosynthesis